Path2Models BMID000000141865: Valine, leucine and isoleucine biosynthesis
Organism: Hahella chejuensis (strain KCTC 2396)
24 reactions and 42 genes.
The model assigns no subsystems; reactions are grouped by the KEGG pathway of their KEGG reaction, so a group may be only a fragment of its pathway. Arrows are two-way because the pipeline did not curate directions.

1. R03898 (MNXR15483_i), EC 4.2.1.35
   H2O + citraconate(2-) <-> D-erythro-3-methylmalate(2-)  (intracellular)
   Genes: HCH_02428 or HCH_02429

2. (2R,3S)-3-methylmalate:NAD+ oxidoreductase (MNXR14719_i), EC 1.1.1.85, 1.1.1.n5
   NADH(2-) + CO(2) + 2-oxobutanoate <-> D-erythro-3-methylmalate(2-) + NAD(+)  (intracellular)
   Genes: HCH_02430

3. L-leucine:NAD+ oxidoreductase (deaminating) (MNXR5732_i), EC 1.4.1.9
   H(+) + NADH(2-) + NH4(+) + 4-methyl-2-oxopentanoate <-> L-leucine zwitterion + H2O + NAD(+)  (intracellular)
   Genes: HCH_00319 or HCH_01045 or HCH_06836 or MetaCyc_GHAL_309_MONOMER

4. L-Leucine:2-oxoglutarate aminotransferase (MNXR31792_i), EC 2.6.1.42, 2.6.1.6, 2.6.1.67
   4-methyl-2-oxopentanoate + L-glutamate <-> L-leucine zwitterion + 2-oxoglutarate  (intracellular)
   Genes: HCH_01045 or HCH_06836 or HCH_00319 or MetaCyc_GHAL_1005_MONOMER or MetaCyc_GHAL_6613_MONOMER

5. L-Valine:2-oxoglutarate aminotransferase (MNXR32586_i), EC 2.6.1.42, 2.6.1.6
   3-methyl-2-oxobutanoate + L-glutamate <-> L-valine zwitterion + 2-oxoglutarate  (intracellular)
   Genes: HCH_01045 or HCH_06836 or HCH_00319 or HCH_01903 or HCH_02301 or MetaCyc_GHAL_1005_MONOMER or MetaCyc_GHAL_6613_MONOMER

6. L-Isoleucine:2-oxoglutarate aminotransferase (MNXR31743_i), EC 2.6.1.42, 2.6.1.67
   2-oxoglutarate + L-isoleucine zwitterion <-> (S)-3-methyl-2-oxovalerate + L-glutamate  (intracellular)
   Genes: HCH_01045 or HCH_06836 or HCH_00319 or MetaCyc_GHAL_1005_MONOMER or MetaCyc_GHAL_6613_MONOMER

7. (R)-2,3-Dihydroxy-3-methylpentanoate hydro-lyase (MNXR1536_i), EC 4.2.1.9
   H2O + (S)-3-methyl-2-oxovalerate <-> (2R,3R)-2,3-dihydroxy-3-methylpentanoate  (intracellular)
   Genes: HCH_05854 or MetaCyc_GHAL_5645_MONOMER

8. (R)-2,3-Dihydroxy-3-methylpentanoate:NADP+ oxidoreductase (isomerizing) (MNXR15892_i), EC 1.1.1.86
   H(+) + (R)-3-hydroxy-3-methyl-2-oxopentanoate + NADPH <-> (2R,3R)-2,3-dihydroxy-3-methylpentanoate + NADP(+)  (intracellular)
   Genes: HCH_05914

9. (R)-2,3-Dihydroxy-3-methylbutanoate:NADP+ oxidoreductase (isomerizing) (MNXR15675_i), EC 1.1.1.86
   H(+) + 3-hydroxy-3-methyl-2-oxobutanoate + NADPH <-> NADP(+) + 2,3-dihydroxy-3-methylbutanoate  (intracellular)
   Genes: HCH_05914

10. 2,3-Dihydroxy-3-methylbutanoate hydro-lyase (MNXR1535_i), EC 4.2.1.9
   2,3-dihydroxy-3-methylbutanoate <-> H2O + 3-methyl-2-oxobutanoate  (intracellular)
   Genes: HCH_05854 or MetaCyc_GHAL_5645_MONOMER

11. acetyl-CoA:3-methyl-2-oxobutanoate C-acetyltransferase (thioester-hydrolysing, carboxymethyl-forming) (MNXR3135_i), EC 2.3.3.13, 4.1.3.12
   H2O + acetyl-CoA(4-) + 3-methyl-2-oxobutanoate <-> H(+) + CoA + (2S)-2-isopropylmalate(2-)  (intracellular)
   Genes: HCH_05146 or HCH_05908 or MetaCyc_GHAL_4957_MONOMER or MetaCyc_GHAL_5699_MONOMER

12. 2-Isopropylmalate hydro-lyase (MNXR3134_i), EC 4.2.1.33
   (2S)-2-isopropylmalate(2-) <-> 2-isopropylmaleate(2-) + H2O  (intracellular)
   Genes: HCH_02428 or HCH_02429 or MetaCyc_GHAL_2343_MONOMER or MetaCyc_GHAL_2344_MONOMER

13. 3-Isopropylmalate hydro-lyase (MNXR3133_i), EC 4.2.1.33
   (2R,3S)-3-isopropylmalate(2-) <-> 2-isopropylmaleate(2-) + H2O  (intracellular)
   Genes: HCH_02428 or HCH_02429 or MetaCyc_GHAL_2343_MONOMER or MetaCyc_GHAL_2344_MONOMER

14. L-Valine:pyruvate aminotransferase (MNXR5342_i), EC 2.6.1.66
   3-methyl-2-oxobutanoate + L-alanine zwitterion <-> L-valine zwitterion + pyruvate  (intracellular)
   Genes: HCH_01903 or HCH_02301 or HCH_00319 or HCH_01045 or HCH_06836 or MetaCyc_GHAL_1832_MONOMER

15. pyruvate:2-oxobutanoate acetaldehydetransferase (decarboxylating) (MNXR385_i), EC 2.2.1.6, 4.1.3.18
   H(+) + 2-oxobutanoate + pyruvate <-> (S)-2-hydroxy-2-ethyl-3-oxobutanoate + CO(2)  (intracellular)
   Genes: HCH_02178 or HCH_02565 or HCH_04277 or HCH_05915 or HCH_05916 or HCH_06858 or HCH_06859 or MetaCyc_GHAL_1114_MONOMER or MetaCyc_GHAL_2107_MONOMER or MetaCyc_GHAL_5711_MONOMER or MetaCyc_GHAL_5712_MONOMER or MetaCyc_GHAL_6632_MONOMER or MetaCyc_GHAL_6633_MONOMER

16. (S)-2-Aceto-2-hydroxybutanoate:NADP+ oxidoreductase (isomerizing) (MNXR15893_i), EC 1.1.1.86, 5.4.99.3
   (S)-2-hydroxy-2-ethyl-3-oxobutanoate <-> (R)-3-hydroxy-3-methyl-2-oxopentanoate  (intracellular)
   Genes: HCH_05914

17. pyruvate:pyruvate acetaldehydetransferase (decarboxylating) (MNXR392_i), EC 2.2.1.6, 4.1.3.18
   H(+) + 2 pyruvate <-> CO(2) + 2-acetyllactate  (intracellular)
   Genes: HCH_02178 or HCH_02565 or HCH_04277 or HCH_05915 or HCH_05916 or HCH_06858 or HCH_06859 or MetaCyc_GHAL_1114_MONOMER or MetaCyc_GHAL_2107_MONOMER or MetaCyc_GHAL_5711_MONOMER or MetaCyc_GHAL_5712_MONOMER or MetaCyc_GHAL_6632_MONOMER or MetaCyc_GHAL_6633_MONOMER

18. 2-Acetolactate methylmutase (MNXR6714_i), EC 1.1.1.86, 5.4.99.3
   3-hydroxy-3-methyl-2-oxobutanoate <-> 2-acetyllactate  (intracellular)
   Genes: HCH_05914

19. R01652 (MNXR3962_i), EC 1.1.1.85
   H(+) + (2S)-2-isopropyl-3-oxosuccinate(2-) <-> CO(2) + 4-methyl-2-oxopentanoate  (intracellular)
   Genes: HCH_02430

20. L-Valine:NAD+ oxidoreductase(deaminating) (MNXR14818_i), EC 1.4.1.23, 1.4.1.9
   H(+) + NADH(2-) + NH4(+) + 3-methyl-2-oxobutanoate <-> L-valine zwitterion + H2O + NAD(+)  (intracellular)
   Genes: HCH_00319 or HCH_01045 or HCH_01903 or HCH_02301 or HCH_06836

21. 3-Isopropylmalate:NAD+ oxidoreductase (MNXR3132_i), EC 1.1.1.85
   H(+) + NADH(2-) + (2S)-2-isopropyl-3-oxosuccinate(2-) <-> NAD(+) + (2R,3S)-3-isopropylmalate(2-)  (intracellular)
   Genes: HCH_02430 or MetaCyc_GHAL_2345_MONOMER

22. L-Isoleucine:NAD+ oxidoreductase(deaminating) (MNXR14982_i), EC 1.4.1.9
   H2O + L-isoleucine zwitterion + NAD(+) <-> H(+) + NADH(2-) + NH4(+) + (S)-3-methyl-2-oxovalerate  (intracellular)
   Genes: HCH_00319 or HCH_01045 or HCH_06836

23. L-threonine ammonia-lyase (2-oxobutanoate-forming) (MNXR5058_i), EC 4.3.1.19
   NH4(+) + 2-oxobutanoate <-> L-threonine zwitterion  (intracellular)
   Genes: HCH_01063 or HCH_04506 or HCH_06914 or MetaCyc_GHAL_3058_MONOMER or MetaCyc_GHAL_4323_MONOMER or MetaCyc_GHAL_1022_MONOMER or MetaCyc_GHAL_6687_MONOMER

24. (R)-2-Methylmalate hydro-lyase (MNXR7636_i), EC 4.2.1.35
   H2O + citraconate(2-) <-> D-citramalate(2-)  (intracellular)
   Genes: HCH_02428 or HCH_02429